A KEGG organism pathway
Organism: Saccharolobus solfataricus SULA (Prokaryotes > Archaea > Thermoproteota > Saccharolobus)
Projected from a reference pathway through KEGG orthologs, so not all of it need apply to this organism.

## Reaction sequence 1
1) D-Fructose 6-phosphate => D-Glucosamine 6-phosphate. L-Glutamine + D-Fructose 6-phosphate <=> L-Glutamate + D-Glucosamine 6-phosphate (R00768, EC 2.6.1.16). Catalysed by glutamine---fructose-6-phosphate transaminase (isomerizing): glmS (SULA_1399), glmS (SULA_2256).
2) D-Glucosamine 6-phosphate <=> D-Galactosamine 6-phosphate (R12220, EC 5.1.3.42). Catalysed by D-glucosamine-6-phosphate 4-epimerase: SULA_0094.
3) D-Galactosamine 6-phosphate <=> alpha-D-Galactosamine 1-phosphate (R12221, EC 5.4.2.13). Catalysed by phosphogalactosamine/phosphoglucosamine mutase: glmM (SULA_1224).
4) alpha-D-Galactosamine 1-phosphate => N-Acetyl-alpha-D-galactosamine 1-phosphate. Acetyl-CoA + alpha-D-Galactosamine 1-phosphate <=> CoA + N-Acetyl-alpha-D-galactosamine 1-phosphate (R12242, EC 2.3.1.276). Catalysed by UDP-N-acetylglucosamine diphosphorylase / glucose-1-phosphate thymidylyltransferase / UDP-N-acetylgalactosamine diphosphorylase / glucosamine-1-phosphate N-acetyltransferase / galactosamine-1-phosphate N-acetyltransferase: SULA_1827.
5) N-Acetyl-alpha-D-galactosamine 1-phosphate => UDP-N-acetyl-D-galactosamine. UTP + N-Acetyl-alpha-D-galactosamine 1-phosphate <=> Diphosphate + UDP-N-acetyl-D-galactosamine (R10183, EC 2.7.7.83). Catalysed by UDP-N-acetylglucosamine diphosphorylase / glucose-1-phosphate thymidylyltransferase / UDP-N-acetylgalactosamine diphosphorylase / glucosamine-1-phosphate N-acetyltransferase / galactosamine-1-phosphate N-acetyltransferase: SULA_1827.

## Reaction sequence 2
1) D-Glucose 1-phosphate => dTDP-glucose. dTTP + D-Glucose 1-phosphate <=> Diphosphate + dTDP-glucose (R02328, EC 2.7.7.24). Catalysed by glucose-1-phosphate thymidylyltransferase: SULA_1398, SULA_2531; UDP-N-acetylglucosamine diphosphorylase / glucose-1-phosphate thymidylyltransferase / UDP-N-acetylgalactosamine diphosphorylase / glucosamine-1-phosphate N-acetyltransferase / galactosamine-1-phosphate N-acetyltransferase: SULA_1827.
2) dTDP-glucose => dTDP-4-oxo-6-deoxy-D-glucose. dTDP-glucose <=> dTDP-4-oxo-6-deoxy-D-glucose + H2O (R06513, EC 4.2.1.46). Catalysed by dTDP-glucose 4,6-dehydratase: SULA_2532, SULA_2568.
3) dTDP-4-oxo-6-deoxy-D-glucose <=> dTDP-4-dehydro-beta-L-rhamnose (R06514, EC 5.1.3.13). Catalysed by dTDP-4-dehydrorhamnose 3,5-epimerase: rfbC (SULA_2529), rfbC (SULA_2750).
4) dTDP-4-dehydro-beta-L-rhamnose => dTDP-L-rhamnose. dTDP-L-rhamnose + NADP+ <=> dTDP-4-dehydro-beta-L-rhamnose + NADPH + H+ (R02777, EC 1.1.1.133). Catalysed by dTDP-4-dehydrorhamnose reductase: rfbD (SULA_2530), SULA_2900.

## Reaction sequence 3
1) D-Fructose 6-phosphate => D-Glucosamine 6-phosphate. Reaction R00768 (glmS), as in step 1 of reaction sequence 1.
2) D-Glucosamine 6-phosphate => alpha-D-Glucosamine 1-phosphate. alpha-D-Glucosamine 1-phosphate <=> D-Glucosamine 6-phosphate (R02060, EC 5.4.2.10). Catalysed by phosphogalactosamine/phosphoglucosamine mutase: glmM.
3) alpha-D-Glucosamine 1-phosphate => N-Acetyl-alpha-D-glucosamine 1-phosphate. Acetyl-CoA + alpha-D-Glucosamine 1-phosphate <=> CoA + N-Acetyl-alpha-D-glucosamine 1-phosphate (R05332, EC 2.3.1.157). Catalysed by UDP-N-acetylglucosamine diphosphorylase / glucose-1-phosphate thymidylyltransferase / UDP-N-acetylgalactosamine diphosphorylase / glucosamine-1-phosphate N-acetyltransferase / galactosamine-1-phosphate N-acetyltransferase: SULA_1827.
4) N-Acetyl-alpha-D-glucosamine 1-phosphate => UDP-N-acetyl-alpha-D-glucosamine. UTP + N-Acetyl-alpha-D-glucosamine 1-phosphate <=> Diphosphate + UDP-N-acetyl-alpha-D-glucosamine (R00416, EC 2.7.7.23). Catalysed by UDP-N-acetylglucosamine diphosphorylase / glucose-1-phosphate thymidylyltransferase / UDP-N-acetylgalactosamine diphosphorylase / glucosamine-1-phosphate N-acetyltransferase / galactosamine-1-phosphate N-acetyltransferase: SULA_1827.

## Reaction sequence 4
1) D-Fructose 6-phosphate <=> D-Mannose 6-phosphate. D-Mannose 6-phosphate <=> D-Fructose 6-phosphate (R00772, EC 5.3.1.8). Catalysed by glucose/mannose-6-phosphate isomerase: SULA_0094.
2) D-Mannose 6-phosphate <=> D-Mannose 1-phosphate (R01818, EC 5.4.2.8). Catalysed by phosphomannomutase / phosphoglucomutase: glmM.
3) D-Mannose 1-phosphate => GDP-mannose. GTP + D-Mannose 1-phosphate <=> Diphosphate + GDP-mannose (R00885, EC 2.7.7.13). Catalysed by mannose-1-phosphate guanylyltransferase: SULA_1336.

## Further reactions
UDP-N-acetyl-2-amino-2-deoxy-D-glucuronate => UDP-2-acetamido-2-deoxy-alpha-D-ribo-hex-3-uluronate. UDP-N-acetyl-2-amino-2-deoxy-D-glucuronate + NAD+ <=> UDP-2-acetamido-2-deoxy-alpha-D-ribo-hex-3-uluronate + NADH + H+ (R10140, EC 1.1.1.335). Catalysed by UDP-N-acetyl-2-amino-2-deoxyglucuronate dehydrogenase: SULA_0826.
alpha-D-Glucose 6-phosphate => D-Glucose 1-phosphate. D-Glucose 1-phosphate <=> alpha-D-Glucose 6-phosphate (R00959, EC 5.4.2.2). Catalysed by phosphomannomutase / phosphoglucomutase: glmM.
UDP-glucose <=> UDP-alpha-D-galactose (R00291, EC 5.1.3.2). Catalysed by UDP-glucose 4-epimerase: SULA_1179.
alpha-D-Glucose 6-phosphate <=> D-Fructose 6-phosphate (R13199, EC 5.3.1.9). Catalysed by glucose/mannose-6-phosphate isomerase: SULA_0094.
UDP-glucose => UDP-6-sulfoquinovose. UDP-glucose + Sulfite <=> UDP-6-sulfoquinovose + H2O (R05775, EC 3.13.1.1). Catalysed by UDP-sulfoquinovose synthase: SULA_0388.

This pathway is Biosynthesis of nucleotide sugars - Saccharolobus solfataricus SULA.
KEGG pathway ssoa01250
Class: Pathway map

## Modules complete in this genome
dTDP-L-Rha biosynthesis, Glc-1P => dTDP-L-Rha (M00793)
UDP-GlcNAc biosynthesis, prokaryotes, Fru-6P => UDP-GlcNAc (M00909)
UDP-GalNAc biosynthesis, Fru-6P => UDP-GalNAc (M01002)
GDP-Man biosynthesis, Fru-6P => GDP-Man (M01000)
